Azotobacter vinelandii DJ (jmcamza/biotech-strains-gems): Transport, Inner Membrane (part 2 of 2)
Organism: Azotobacter vinelandii DJ
158 reactions and 93 genes.
The model file names no subsystems; reactions are grouped by the subsystem or pathway that their identifiers have in BiGG, VMH, KEGG or MetaCyc, so a group may be only a fragment of its pathway.

87. Nitrate transport via ABC system (periplasm) (NO3abcpp), EC 3.6.3.26
   ATP [cytosol] + H2O [cytosol] + Nitrate [periplasm] -> ADP [cytosol] + H+ [cytosol] + Nitrate [cytosol] + Phosphate [cytosol]
   Genes: ACZ5DL_RS13345 [WP_012700788_1] and WP_012700932.1

88. Oxaloacetate transport via proton symport 2 H  periplasm (OAAt2_2pp)
   2 H+ [periplasm] + Oxaloacetate [periplasm] -> 2 H+ [cytosol] + Oxaloacetate [cytosol]
   Genes: ACZ5DL_RS09020 [WP_012701670_1] or ACZ5DL_RS08055 [WP_012701864_1]

89. Orotate transport via proton symport (2 H) (periplasm) (OROTt2_2pp)
   2 H+ [periplasm] + Orotate [periplasm] -> 2 H+ [cytosol] + Orotate [cytosol]
   Genes: ACZ5DL_RS09020 [WP_012701670_1] or ACZ5DL_RS08055 [WP_012701864_1]

90. Phosphatidate transport via ABC system (n-C12:0, periplasm) (PA120abcpp)
   ATP [cytosol] + H2O [cytosol] + 1,2-didodecanoyl-sn-glycerol 3-phosphate [cytosol] -> ADP [cytosol] + H+ [cytosol] + Phosphate [cytosol] + 1,2-didodecanoyl-sn-glycerol 3-phosphate [periplasm]
   Genes: ACZ5DL_RS18080 [WP_012699845_1] or WP_012700536.1

91. Phosphatidate transport via ABC system (n-C14:0, periplasm) (PA140abcpp)
   ATP [cytosol] + H2O [cytosol] + 1,2-ditetradecanoyl-sn-glycerol 3-phosphate [cytosol] -> ADP [cytosol] + H+ [cytosol] + Phosphate [cytosol] + 1,2-ditetradecanoyl-sn-glycerol 3-phosphate [periplasm]
   Genes: ACZ5DL_RS18080 [WP_012699845_1] or WP_012700536.1

92. Phosphatidate transport via ABC system (n-C14:1, periplasm) (PA141abcpp)
   ATP [cytosol] + H2O [cytosol] + 1,2-ditetradec-7-enoyl-sn-glycerol 3-phosphate [cytosol] -> ADP [cytosol] + H+ [cytosol] + Phosphate [cytosol] + 1,2-ditetradec-7-enoyl-sn-glycerol 3-phosphate [periplasm]
   Genes: ACZ5DL_RS18080 [WP_012699845_1] or WP_012700536.1

93. Phosphatidate transport via ABC system (n-C16:0, periplasm) (PA160abcpp)
   ATP [cytosol] + H2O [cytosol] + 1,2-dihexadecanoyl-sn-glycerol 3-phosphate [cytosol] -> ADP [cytosol] + H+ [cytosol] + Phosphate [cytosol] + 1,2-dihexadecanoyl-sn-glycerol 3-phosphate [periplasm]
   Genes: ACZ5DL_RS18080 [WP_012699845_1] or WP_012700536.1

94. Phosphatidate transport via ABC system (n-C16:1, periplasm) (PA161abcpp)
   ATP [cytosol] + H2O [cytosol] + 1,2-dihexadec-9-enoyl-sn-glycerol 3-phosphate [cytosol] -> ADP [cytosol] + H+ [cytosol] + Phosphate [cytosol] + 1,2-dihexadec-9-enoyl-sn-glycerol 3-phosphate [periplasm]
   Genes: ACZ5DL_RS18080 [WP_012699845_1] or WP_012700536.1

95. Phosphatidate transport via ABC system (n-C18:0, periplasm) (PA180abcpp)
   ATP [cytosol] + H2O [cytosol] + 1,2-dioctadecanoyl-sn-glycerol 3-phosphate [cytosol] -> ADP [cytosol] + H+ [cytosol] + Phosphate [cytosol] + 1,2-dioctadecanoyl-sn-glycerol 3-phosphate [periplasm]
   Genes: ACZ5DL_RS18080 [WP_012699845_1] or WP_012700536.1

96. Phosphatidate transport via ABC system (n-C18:1, periplasm) (PA181abcpp)
   ATP [cytosol] + H2O [cytosol] + 1,2-dioctadec-11-enoyl-sn-glycerol 3-phosphate [cytosol] -> ADP [cytosol] + H+ [cytosol] + Phosphate [cytosol] + 1,2-dioctadec-11-enoyl-sn-glycerol 3-phosphate [periplasm]
   Genes: ACZ5DL_RS18080 [WP_012699845_1] or WP_012700536.1

97. Phenylacetic acid transport via sodium symport MSF (PACt3)
   Sodium [periplasm] + Phenylacetic acid [periplasm] <-> Sodium [cytosol] + Phenylacetic acid [cytosol]
   Genes: ACZ5DL_RS07240 [WP_012702032_1]

98. Phosphatidylethanolamine transport via ABC system (n-C12:0, periplasm) (PE120abcpp)
   ATP [cytosol] + H2O [cytosol] + Phosphatidylethanolamine (didodecanoyl, n-C12:0) [cytosol] -> ADP [cytosol] + H+ [cytosol] + Phosphate [cytosol] + Phosphatidylethanolamine (didodecanoyl, n-C12:0) [periplasm]
   Genes: ACZ5DL_RS18080 [WP_012699845_1] or WP_012700536.1 or msbA [WP_012702955_1]

99. Phosphatidylethanolamine transport via ABC system (n-C14:0, periplasm) (PE140abcpp)
   ATP [cytosol] + H2O [cytosol] + Phosphatidylethanolamine (ditetradecanoyl, n-C14:0) [cytosol] -> ADP [cytosol] + H+ [cytosol] + Phosphate [cytosol] + Phosphatidylethanolamine (ditetradecanoyl, n-C14:0) [periplasm]
   Genes: ACZ5DL_RS18080 [WP_012699845_1] or WP_012700536.1

100. Phosphatidylethanolamine transport via ABC system (n-C14:1, periplasm) (PE141abcpp)
   ATP [cytosol] + H2O [cytosol] + Phosphatidylethanolamine (ditetradec-7-enoyl, n-C14:1) [cytosol] -> ADP [cytosol] + H+ [cytosol] + Phosphate [cytosol] + Phosphatidylethanolamine (ditetradec-7-enoyl, n-C14:1) [periplasm]
   Genes: ACZ5DL_RS18080 [WP_012699845_1] or WP_012700536.1

101. Phosphatidylethanolamine transport via ABC system (n-C16:0, periplasm) (PE160abcpp)
   ATP [cytosol] + H2O [cytosol] + Phosphatidylethanolamine (dihexadecanoyl, n-C16:0) [cytosol] -> ADP [cytosol] + H+ [cytosol] + Phosphate [cytosol] + Phosphatidylethanolamine (dihexadecanoyl, n-C16:0) [periplasm]
   Genes: ACZ5DL_RS18080 [WP_012699845_1] or WP_012700536.1 or msbA [WP_012702955_1]

102. Phosphatidylethanolamine transport via ABC system (n-C16:1, periplasm) (PE161abcpp)
   ATP [cytosol] + H2O [cytosol] + Phosphatidylethanolamine (dihexadec-9enoyl, n-C16:1) [cytosol] -> ADP [cytosol] + H+ [cytosol] + Phosphate [cytosol] + Phosphatidylethanolamine (dihexadec-9enoyl, n-C16:1) [periplasm]
   Genes: ACZ5DL_RS18080 [WP_012699845_1] or WP_012700536.1 or msbA [WP_012702955_1]

103. Phosphatidylethanolamine transport via ABC system (n-C18:0, periplasm) (PE180abcpp)
   ATP [cytosol] + H2O [cytosol] + Phosphatidylethanolamine (dioctadecanoyl, n-C18:0) [cytosol] -> ADP [cytosol] + H+ [cytosol] + Phosphate [cytosol] + Phosphatidylethanolamine (dioctadecanoyl, n-C18:0) [periplasm]
   Genes: ACZ5DL_RS18080 [WP_012699845_1] or WP_012700536.1 or msbA [WP_012702955_1]

104. Phosphatidylethanolamine transport via ABC system (n-C18:1, periplasm) (PE181abcpp)
   ATP [cytosol] + H2O [cytosol] + Phosphatidylethanolamine (dioctadec-11-enoyl, n-C18:1) [cytosol] -> ADP [cytosol] + H+ [cytosol] + Phosphate [cytosol] + Phosphatidylethanolamine (dioctadec-11-enoyl, n-C18:1) [periplasm]
   Genes: ACZ5DL_RS18080 [WP_012699845_1] or WP_012700536.1 or msbA [WP_012702955_1]

105. Phosphatidylglycerol transport via ABC system (n-C12:0, periplasm) (PG120abcpp)
   ATP [cytosol] + H2O [cytosol] + Phosphatidylglycerol (didodecanoyl, n-C12:0) [cytosol] -> ADP [cytosol] + H+ [cytosol] + Phosphate [cytosol] + Phosphatidylglycerol (didodecanoyl, n-C12:0) [periplasm]
   Genes: ACZ5DL_RS18080 [WP_012699845_1] or WP_012700536.1

106. Phosphatidylglycerol transport via ABC system (n-C14:0, periplasm) (PG140abcpp)
   ATP [cytosol] + H2O [cytosol] + Phosphatidylglycerol (ditetradecanoyl, n-C14:0) [cytosol] -> ADP [cytosol] + H+ [cytosol] + Phosphate [cytosol] + Phosphatidylglycerol (ditetradecanoyl, n-C14:0) [periplasm]
   Genes: ACZ5DL_RS18080 [WP_012699845_1] or WP_012700536.1

107. Phosphatidylglycerol transport via ABC system (n-C14:1, periplasm) (PG141abcpp)
   ATP [cytosol] + H2O [cytosol] + Phosphatidylglycerol (ditetradec-7-enoyl, n-C14:1) [cytosol] -> ADP [cytosol] + H+ [cytosol] + Phosphate [cytosol] + Phosphatidylglycerol (ditetradec-7-enoyl, n-C14:1) [periplasm]
   Genes: ACZ5DL_RS18080 [WP_012699845_1] or WP_012700536.1

108. Phosphatidylglycerol transport via ABC system (n-C16:0, periplasm) (PG160abcpp)
   ATP [cytosol] + H2O [cytosol] + Phosphatidylglycerol (dihexadecanoyl, n-C16:0) [cytosol] -> ADP [cytosol] + H+ [cytosol] + Phosphate [cytosol] + Phosphatidylglycerol (dihexadecanoyl, n-C16:0) [periplasm]
   Genes: ACZ5DL_RS18080 [WP_012699845_1] or WP_012700536.1

109. Phosphatidylglycerol transport via ABC system (n-C16:1, periplasm) (PG161abcpp)
   ATP [cytosol] + H2O [cytosol] + Phosphatidylglycerol (dihexadec-9-enoyl, n-C16:1) [cytosol] -> ADP [cytosol] + H+ [cytosol] + Phosphate [cytosol] + Phosphatidylglycerol (dihexadec-9-enoyl, n-C16:1) [periplasm]
   Genes: ACZ5DL_RS18080 [WP_012699845_1] or WP_012700536.1

110. Phosphatidylglycerol transport via ABC system (n-C18:0, periplasm) (PG180abcpp)
   ATP [cytosol] + H2O [cytosol] + Phosphatidylglycerol (dioctadecanoyl, n-C18:0) [cytosol] -> ADP [cytosol] + H+ [cytosol] + Phosphate [cytosol] + Phosphatidylglycerol (dioctadecanoyl, n-C18:0) [periplasm]
   Genes: ACZ5DL_RS18080 [WP_012699845_1] or WP_012700536.1

111. Phosphatidylglycerol transport via ABC system (n-C18:1, periplasm) (PG181abcpp)
   ATP [cytosol] + H2O [cytosol] + Phosphatidylglycerol (dioctadec-11-enoyl, n-C18:1) [cytosol] -> ADP [cytosol] + H+ [cytosol] + Phosphate [cytosol] + Phosphatidylglycerol (dioctadec-11-enoyl, n-C18:1) [periplasm]
   Genes: ACZ5DL_RS18080 [WP_012699845_1] or WP_012700536.1

112. Phosphatidylglycerophosphate transport via ABC system (n-C12:0, periplasm) (PGP120abcpp)
   ATP [cytosol] + H2O [cytosol] + Phosphatidylglycerophosphate (didodecanoyl, n-C12:0) [cytosol] -> ADP [cytosol] + H+ [cytosol] + Phosphate [cytosol] + Phosphatidylglycerophosphate (didodecanoyl, n-C12:0) [periplasm]
   Genes: ACZ5DL_RS18080 [WP_012699845_1] or WP_012700536.1 or msbA [WP_012702955_1]

113. Phosphatidylglycerophosphate transport via ABC system (n-C14:0, periplasm) (PGP140abcpp)
   ATP [cytosol] + H2O [cytosol] + Phosphatidylglycerophosphate (ditetradecanoyl, n-C14:0) [cytosol] -> ADP [cytosol] + H+ [cytosol] + Phosphate [cytosol] + Phosphatidylglycerophosphate (ditetradecanoyl, n-C14:0) [periplasm]
   Genes: ACZ5DL_RS18080 [WP_012699845_1] or WP_012700536.1

114. Phosphatidylglycerophosphate transport via ABC system (n-C14:1, periplasm) (PGP141abcpp)
   ATP [cytosol] + H2O [cytosol] + Phosphatidylglycerophosphate (ditetradec-7-enoyl, n-C14:1) [cytosol] -> ADP [cytosol] + H+ [cytosol] + Phosphate [cytosol] + Phosphatidylglycerophosphate (ditetradec-7-enoyl, n-C14:1) [periplasm]
   Genes: ACZ5DL_RS18080 [WP_012699845_1] or WP_012700536.1

115. Phosphatidylglycerophosphate transport via ABC system (n-C16:0, periplasm) (PGP160abcpp)
   ATP [cytosol] + H2O [cytosol] + Phosphatidylglycerophosphate (dihexadecanoyl, n-C16:0) [cytosol] -> ADP [cytosol] + H+ [cytosol] + Phosphate [cytosol] + Phosphatidylglycerophosphate (dihexadecanoyl, n-C16:0) [periplasm]
   Genes: ACZ5DL_RS18080 [WP_012699845_1] or WP_012700536.1 or msbA [WP_012702955_1]

116. Phosphatidylglycerophosphate transport via ABC system (n-C16:1, periplasm) (PGP161abcpp)
   ATP [cytosol] + H2O [cytosol] + Phosphatidylglycerophosphate (dihexadec-9-enoyl, n-C16:1) [cytosol] -> ADP [cytosol] + H+ [cytosol] + Phosphate [cytosol] + Phosphatidylglycerophosphate (dihexadec-9-enoyl, n-C16:1) [periplasm]
   Genes: ACZ5DL_RS18080 [WP_012699845_1] or WP_012700536.1 or msbA [WP_012702955_1]

117. Phosphatidylglycerophosphate transport via ABC system (n-C18:0, periplasm) (PGP180abcpp)
   ATP [cytosol] + H2O [cytosol] + Phosphatidylglycerophosphate (dioctadecanoyl, n-C18:0) [cytosol] -> ADP [cytosol] + H+ [cytosol] + Phosphate [cytosol] + Phosphatidylglycerophosphate (dioctadecanoyl, n-C18:0) [periplasm]
   Genes: ACZ5DL_RS18080 [WP_012699845_1] or WP_012700536.1 or msbA [WP_012702955_1]

118. Phosphatidylglycerophosphate transport via ABC system (n-C18:1, periplasm) (PGP181abcpp)
   ATP [cytosol] + H2O [cytosol] + Phosphatidylglycerophosphate (dioctadec-11-enoyl, n-C18:1) [cytosol] -> ADP [cytosol] + H+ [cytosol] + Phosphate [cytosol] + Phosphatidylglycerophosphate (dioctadec-11-enoyl, n-C18:1) [periplasm]
   Genes: ACZ5DL_RS18080 [WP_012699845_1] or WP_012700536.1 or msbA [WP_012702955_1]

119. L-phenylalanine reversible transport via proton symport (periplasm) (PHEt2rpp)
   H+ [periplasm] + L-Phenylalanine [periplasm] <-> H+ [cytosol] + L-Phenylalanine [cytosol]
   Genes: ACZ5DL_RS10085 [WP_012701455_1]

120. Na+/Propionate symporter (periplasm) (PPAt4pp)
   Sodium [periplasm] + Propionate (n-C3:0) [periplasm] -> Sodium [cytosol] + Propionate (n-C3:0) [cytosol]

121. 3-phenylpropionate transport via proton symport, reversible (periplasm) (PPPNt2rpp)
   H+ [periplasm] + Phenylpropanoate [periplasm] <-> H+ [cytosol] + Phenylpropanoate [cytosol]
   Genes: ACZ5DL_RS12530 [WP_072432541_1]

122. L-Prolinylglycine (Pro-Gly) transport via ABC system (periplasm) (PROGLYabcpp)
   ATP [cytosol] + H2O [cytosol] + L-Prolinylglycine [periplasm] -> ADP [cytosol] + H+ [cytosol] + Phosphate [cytosol] + L-Prolinylglycine [cytosol]
   Genes: (ACZ5DL_RS17850 [WP_012699895_1] and ACZ5DL_RS17845 [WP_012699896_1] and ACZ5DL_RS17840 [WP_012699897_1] and ACZ5DL_RS17835 [WP_012699898_1] and ACZ5DL_RS17830 [WP_012699899_1]) or (ACZ5DL_RS17850 [WP_012699895_1] and ACZ5DL_RS17845 [WP_012699896_1] and ACZ5DL_RS17840 [WP_012699897_1] and ACZ5DL_RS17830 [WP_012699899_1] and ACZ5DL_RS09790 [WP_012701519_1])

123. L-proline reversible transport via proton symport (periplasm) (PROt2rpp)
   H+ [periplasm] + L-Proline [periplasm] <-> H+ [cytosol] + L-Proline [cytosol]
   Genes: ACZ5DL_RS24465 [WP_012703502_1]

124. Putrescine transport via ABC system (periplasm) (PTRCabcpp), EC 3.6.3.31
   ATP [cytosol] + H2O [cytosol] + Putrescine [periplasm] -> ADP [cytosol] + H+ [cytosol] + Phosphate [cytosol] + Putrescine [cytosol]
   Genes: WP_012700734.1 or (ACZ5DL_RS00655 [WP_012703335_1] and ACZ5DL_RS00650 [WP_012703336_1] and ACZ5DL_RS00645 [WP_012703337_1] and WP_012703338.1) or (ACZ5DL_RS00655 [WP_012703335_1] and ACZ5DL_RS00650 [WP_012703336_1] and ACZ5DL_RS00645 [WP_012703337_1] and ACZ5DL_RS00600 [WP_012703347_1])

125. P XYLtpp (P_XYLtpp)
   P-methyltoluene [periplasm] <-> P-methyltoluene [cytosol]

126. D-ribose transport via ABC system (periplasm) (RIBabcpp), EC 3.6.3.17
   ATP [cytosol] + H2O [cytosol] + D-Ribose [periplasm] -> ADP [cytosol] + H+ [cytosol] + Phosphate [cytosol] + D-Ribose [cytosol]
   Genes: ACZ5DL_RS13290 [WP_012700800_1]

127. Salmochelin S4 transport via ABC system periplasm (SALCHS4abcpp)
   ATP [cytosol] + H2O [cytosol] + Salmochelin-S4 [cytosol] -> ADP [cytosol] + H+ [cytosol] + Phosphate [cytosol] + Salmochelin-S4 [periplasm]
   Genes: ACZ5DL_RS16060 [WP_012700254_1]

128. Spermidine transport out via proton antiport (periplasm) (SPMDt3pp)
   Spermidine [cytosol] + H+ [periplasm] -> H+ [cytosol] + Spermidine [periplasm]
   Genes: ACZ5DL_RS23250 [WP_041807485_1]

129. Sulfoacetate transport via ABC system (periplasm) (SULFACabcpp)
   ATP [cytosol] + H2O [cytosol] + Sulfoacetate [periplasm] -> ADP [cytosol] + H+ [cytosol] + Phosphate [cytosol] + Sulfoacetate [cytosol]
   Genes: (ACZ5DL_RS13510 [WP_012700759_1] and ACZ5DL_RS13470 [WP_012700767_1] and WP_085930868.1) or (ACZ5DL_RS13470 [WP_012700767_1] and ACZ5DL_RS09895 [WP_012701495_1] and ssuC [WP_012701600_1]) or (ACZ5DL_RS13470 [WP_012700767_1] and ACZ5DL_RS09895 [WP_012701495_1] and WP_085930868.1) or (ACZ5DL_RS13470 [WP_012700767_1] and ssuB [WP_012701599_1] and ssuC [WP_012701600_1]) or (ACZ5DL_RS13470 [WP_012700767_1] and ssuB [WP_012701599_1] and WP_085930868.1) or (ACZ5DL_RS13380 [WP_012700781_1] and ACZ5DL_RS09895 [WP_012701495_1] and WP_085930868.1)

130. T4HCINNM transport via diffusion  periplasm (T4HCINNMtpp)
   Trans 4 Hydroxycinnamate [periplasm] <-> Trans 4 Hydroxycinnamate [cytosol]

131. D Tartrate facilitated transport periplasm (TARTRDtpp)
   D-tartrate [periplasm] <-> D-tartrate [cytosol]

132. Taurine transport via ABC system (periplasm) (TAURabcpp), EC 3.6.3.36
   ATP [cytosol] + H2O [cytosol] + Taurine [periplasm] -> ADP [cytosol] + H+ [cytosol] + Phosphate [cytosol] + Taurine [cytosol]
   Genes: ssuB [WP_012701599_1] and ssuC [WP_012701600_1] and ACZ5DL_RS09365 [WP_012701602_1]

133. L-threonine transport via ABC system (periplasm) (THRabcpp)
   ATP [cytosol] + H2O [cytosol] + L-Threonine [periplasm] -> ADP [cytosol] + H+ [cytosol] + Phosphate [cytosol] + L-Threonine [cytosol]
   Genes: ACZ5DL_RS14435 [WP_012700579_1] and livG [WP_012700580_1] and ACZ5DL_RS14425 [WP_012700581_1] and livH [WP_012700582_1] and ACZ5DL_RS14415 [WP_012700583_1]

134. L-tyrosine reversible transport via proton symport (periplasm) (TYRt2rpp)
   H+ [periplasm] + L-Tyrosine [periplasm] <-> H+ [cytosol] + L-Tyrosine [cytosol]
   Genes: ACZ5DL_RS10085 [WP_012701455_1]

135. UHBZ1t LPAREN pp RPAREN (UHBZ1t_pp)
   H+ [periplasm] + 4-Hydroxybenzoate [periplasm] <-> 4-Hydroxybenzoate [cytosol] + H+ [cytosol]
   Genes: WP_085930859.1

136. Urea transport via facilitate diffusion (periplasm) (UREAtpp)
   Urea [periplasm] <-> Urea [cytosol]
   Genes: ACZ5DL_RS02135 [WP_012703049_1]

137. L-valine transport via ABC system (periplasm) (VALabcpp)
   ATP [cytosol] + H2O [cytosol] + L-Valine [periplasm] -> ADP [cytosol] + H+ [cytosol] + Phosphate [cytosol] + L-Valine [cytosol]
   Genes: (ACZ5DL_RS14435 [WP_012700579_1] and livG [WP_012700580_1] and ACZ5DL_RS14425 [WP_012700581_1] and livH [WP_012700582_1] and ACZ5DL_RS14415 [WP_012700583_1]) or (ACZ5DL_RS11455 [WP_012701177_1] and ACZ5DL_RS11450 [WP_012701178_1] and livM [WP_012701179_1] and ACZ5DL_RS11440 [WP_012701180_1] and ACZ5DL_RS11435 [WP_012701181_1])

138. Vanillateproton symport transport (VANKpp)
   H+ [periplasm] + Vanillate [periplasm] <-> H+ [cytosol] + Vanillate [cytosol]
   Genes: ACZ5DL_RS14120 [WP_012700639_1]

139. D-xylose transport in via proton symport (periplasm) (XYLt2pp)
   H+ [periplasm] + D-Xylose [periplasm] -> H+ [cytosol] + D-Xylose [cytosol]
   Genes: ACZ5DL_RS00055 [WP_012703450_1]

140. L-arabinose transport via proton symport (periplasm) (ARBt2rpp)
   L-Arabinose [periplasm] + H+ [periplasm] <-> L-Arabinose [cytosol] + H+ [cytosol]

141. L-arabinose transport via proton antiport (periplasm) (ARBt3ipp)
   L-Arabinose [cytosol] + H+ [periplasm] -> H+ [cytosol] + L-Arabinose [periplasm]
   Genes: ACZ5DL_RS10995 [WP_012701277_1]

142. L-arginine transport via ABC system (periplasm) (ARGabcpp), EC 3.6.3.21
   ATP [cytosol] + H2O [cytosol] + L-Arginine [periplasm] -> ADP [cytosol] + L-Arginine [cytosol] + H+ [cytosol] + Phosphate [cytosol]
   Genes: ACZ5DL_RS13575 [WP_012700745_1] and ACZ5DL_RS13565 [WP_012700747_1]

143. Arginine/agmatine antiport (periplasm) (ARGAGMt7pp)
   Agmatine [cytosol] + L-Arginine [periplasm] <-> L-Arginine [cytosol] + Agmatine [periplasm]

144. L-arginine transport out via proton antiport (cytoplasm to periplasm) (ARGt3pp)
   L-Arginine [cytosol] + H+ [periplasm] -> H+ [cytosol] + L-Arginine [periplasm]
   Genes: WP_012701218.1

145. Citrate transport via succinate antiport (periplasm) (CITt7pp)
   Succinate [cytosol] + Citrate [periplasm] -> Citrate [cytosol] + Succinate [periplasm]
   Genes: WP_085930874.1

146. Succinate transport via proton symport (2 H) (periplasm) (SUCCt2_2pp)
   2 H+ [periplasm] + Succinate [periplasm] -> 2 H+ [cytosol] + Succinate [cytosol]
   Genes: ACZ5DL_RS09020 [WP_012701670_1] or ACZ5DL_RS08055 [WP_012701864_1]

147. D-carnitine outward transport (H+ antiport) (CRNDt2rpp)
   D-Carnitine [periplasm] + H+ [periplasm] <-> D-Carnitine [cytosol] + H+ [cytosol]
   Genes: ACZ5DL_RS24465 [WP_012703502_1]

148. L-carnitine/D-carnitine antiporter (periplasm) (CRNt8pp)
   D-Carnitine [cytosol] + L-Carnitine [periplasm] -> L-Carnitine [cytosol] + D-Carnitine [periplasm]

149. Formate transport via proton symport (uptake only, periplasm) (FORt2pp)
   Formate [periplasm] + H+ [periplasm] -> Formate [cytosol] + H+ [cytosol]
   Genes: ACZ5DL_RS24215 [WP_012703550_1]

150. Formate transport via diffusion (cytoplasm to periplasm) (FORtppi)
   Formate [cytosol] -> Formate [periplasm]
   Genes: ACZ5DL_RS24215 [WP_012703550_1]

151. Indole transport via proton symport, irreversible (periplasm) (INDOLEt2pp)
   H+ [cytosol] + Indole [cytosol] -> H+ [periplasm] + Indole [periplasm]
   Genes: WP_012698877.1 or (WP_012698877.1 and ACZ5DL_RS22670 [WP_012698878_1]) or (ACZ5DL_RS22670 [WP_012698878_1] and ACZ5DL_RS24040 [WP_012703585_1]) or (ACZ5DL_RS22670 [WP_012698878_1] and WP_012700256.1 and ACZ5DL_RS24040 [WP_012703585_1]) or (WP_012700256.1 and ACZ5DL_RS24040 [WP_012703585_1] and ACZ5DL_RS24035 [WP_012703586_1])

152. Indole transport via proton symport, reversible (periplasm) (INDOLEt2rpp)
   H+ [periplasm] + Indole [periplasm] <-> H+ [cytosol] + Indole [cytosol]

153. Lactose transport via proton aniport (periplasm) (LCTSt3ipp)
   Lactose [cytosol] + H+ [periplasm] -> H+ [cytosol] + Lactose [periplasm]
   Genes: ACZ5DL_RS10995 [WP_012701277_1]

154. Lactose transport via proton symport (periplasm) (LCTStpp)
   H+ [periplasm] + Lactose [periplasm] <-> H+ [cytosol] + Lactose [cytosol]
   Genes: ACZ5DL_RS24090 [WP_012703574_1]

155. L-lysine transport via ABC system (periplasm) (LYSabcpp), EC 3.6.3.21
   ATP [cytosol] + H2O [cytosol] + L-Lysine [periplasm] -> ADP [cytosol] + H+ [cytosol] + L-Lysine [cytosol] + Phosphate [cytosol]
   Genes: ACZ5DL_RS13575 [WP_012700745_1] and ACZ5DL_RS13565 [WP_012700747_1]

156. L-lysine transport out via proton antiport (cytoplasm to periplasm) (LYSt3pp)
   L-Lysine [cytosol] + H+ [periplasm] -> H+ [cytosol] + L-Lysine [periplasm]
   Genes: WP_012701218.1 or ACZ5DL_RS01740 [WP_012703114_1]

157. Melibiose transport in via symport (periplasm) (MELIBt2pp)
   H+ [periplasm] + Melibiose [periplasm] -> H+ [cytosol] + Melibiose [cytosol]

158. Melibiose transport in via antiport (periplasm) (MELIBt3ipp)
   Melibiose [cytosol] + H+ [periplasm] -> H+ [cytosol] + Melibiose [periplasm]
   Genes: ACZ5DL_RS10995 [WP_012701277_1]